One subsystem of Lactobacillus harbinensis DSM 16991 (Tjmoutinho/Lactobacillus), a genome-scale metabolic model of Schleiferilactobacillus harbinensis DSM 16991: 5 reactions and 12 genes.
The model file names no subsystems; reactions are grouped by the subsystem or pathway that their identifiers have in BiGG, VMH, KEGG or MetaCyc, so a group may be only a fragment of its pathway.

1. beta-D-Galactosyl-1,4-beta-D-glucosylceramide galactohydrolase, EC 3.2.1.23
   H2O + LacCer <=> Galactose + Glucocerebroside  (cytosol)
   Genes: 1122147_._4_._peg_._2376 or 1122147_._4_._peg_._2458 or 1122147_._4_._peg_._2699 or 1122147_._4_._peg_._2727 or 1122147_._4_._peg_._2906 or 1122147_._4_._peg_._3000 or 1122147_._4_._peg_._491

2. Digalactosylceramide galactohydrolase, EC 3.2.1.22
   H2O + Digalactosylceramide <=> Galactose + Cerebroside  (cytosol)
   Genes: 1122147_._4_._peg_._138

3. Acylneuraminyl hydrolase, EC 3.2.1.18
   Neu5Ac + Cerebroside <=> H2O + GM4  (cytosol)
   Genes: 1122147_._4_._peg_._2469 or 1122147_._4_._peg_._2994 or 1122147_._4_._peg_._371

4. beta-D-Galactosyl-1,4-beta-D-glucosylceramide galactohydrolase, EC 3.2.1.23
   H2O + LacCer <=> beta D-Galactose + Glucocerebroside  (cytosol)
   Genes: 1122147_._4_._peg_._2376 or 1122147_._4_._peg_._2458 or 1122147_._4_._peg_._2699 or 1122147_._4_._peg_._2727 or 1122147_._4_._peg_._2906 or 1122147_._4_._peg_._3000 or 1122147_._4_._peg_._491

5. Sphingomyelin cholinephosphohydrolase, EC 3.1.4.12
   H2O + Sphingomyelin <=> H+ + Ceramide + Phosphocholine  (cytosol)
   Genes: 1122147_._4_._peg_._1950

Genes: 1122147_._4_._peg_._2376, 1122147_._4_._peg_._2458, 1122147_._4_._peg_._2699, 1122147_._4_._peg_._2727, 1122147_._4_._peg_._2906, 1122147_._4_._peg_._3000, 1122147_._4_._peg_._491, 1122147_._4_._peg_._1950, 1122147_._4_._peg_._2469, 1122147_._4_._peg_._2994, 1122147_._4_._peg_._371, 1122147_._4_._peg_._138

Subsystem: Sphingolipid metabolism